# Phenylalanine, tyrosine and tryptophan biosynthesis - Aggregatibacter actinomycetemcomitans 624
KEGG pathway aact00400
Organism: Aggregatibacter actinomycetemcomitans 624 (Prokaryotes > Bacteria > other Gammaproteobacteria > Aggregatibacter)
The steps and any description are KEGG's general ones. This genome's genes are matched to them by orthology.
Class: Metabolism > Amino acid metabolism

Shikimate pathway, phosphoenolpyruvate + erythrose-4P => chorismate (module M00022, complete in this genome)
1) Phosphoenolpyruvate + D-Erythrose 4-phosphate => 2-Dehydro-3-deoxy-D-arabino-heptonate 7-phosphate. Phosphoenolpyruvate + D-Erythrose 4-phosphate + H2O <=> 2-Dehydro-3-deoxy-D-arabino-heptonate 7-phosphate + Orthophosphate (R01826, EC 2.5.1.54). Catalysed by 3-deoxy-7-phosphoheptulonate synthase: ACT75_10945.
2) 2-Dehydro-3-deoxy-D-arabino-heptonate 7-phosphate => 3-Dehydroquinate. 2-Dehydro-3-deoxy-D-arabino-heptonate 7-phosphate <=> 3-Dehydroquinate + Orthophosphate (R03083, EC 4.2.3.4). Catalysed by 3-dehydroquinate synthase: ACT75_05485.
3) 3-Dehydroquinate <=> 3-Dehydroshikimate. 3-Dehydroquinate <=> 3-Dehydroshikimate + H2O (R03084, EC 4.2.1.10). Catalysed by 3-dehydroquinate dehydratase II: ACT75_07090.
4) 3-Dehydroshikimate <=> Shikimate. Shikimate + NADP+ <=> 3-Dehydroshikimate + NADPH + H+ (R02413, EC 1.1.1.25). Catalysed by shikimate dehydrogenase: ACT75_04790.
5) Shikimate => Shikimate 3-phosphate. ATP + Shikimate <=> ADP + Shikimate 3-phosphate (R02412, EC 2.7.1.71). Catalysed by shikimate kinase: aroK (ACT75_05480).
6) Shikimate 3-phosphate <=> 5-O-(1-Carboxyvinyl)-3-phosphoshikimate. Phosphoenolpyruvate + Shikimate 3-phosphate <=> Orthophosphate + 5-O-(1-Carboxyvinyl)-3-phosphoshikimate (R03460, EC 2.5.1.19). Catalysed by 3-phosphoshikimate 1-carboxyvinyltransferase: ACT75_02090.
7) 5-O-(1-Carboxyvinyl)-3-phosphoshikimate => Chorismate. 5-O-(1-Carboxyvinyl)-3-phosphoshikimate <=> Chorismate + Orthophosphate (R01714, EC 4.2.3.5). Catalysed by chorismate synthase: ACT75_00605.

Tryptophan biosynthesis, chorismate => tryptophan (module M00023, complete in this genome)
1) Chorismate => Anthranilate. Chorismate + Ammonia <=> Anthranilate + Pyruvate + H2O (R00985, EC 4.1.3.27). Catalysed by anthranilate synthase component I: ACT75_11470; anthranilate synthase component II: ACT75_11465. Alternatively: Chorismate + L-Glutamine <=> Anthranilate + Pyruvate + L-Glutamate (R00986, EC 4.1.3.27). Catalysed by anthranilate synthase component I: ACT75_11470; anthranilate synthase component II: ACT75_11465.
2) Anthranilate <=> N-(5-Phospho-D-ribosyl)anthranilate. N-(5-Phospho-D-ribosyl)anthranilate + Diphosphate <=> Anthranilate + 5-Phospho-alpha-D-ribose 1-diphosphate (R01073, EC 2.4.2.18). Catalysed by anthranilate phosphoribosyltransferase: ACT75_11455.
3) N-(5-Phospho-D-ribosyl)anthranilate <=> 1-(2-Carboxyphenylamino)-1-deoxy-D-ribulose 5-phosphate (R03509, EC 5.3.1.24). Catalysed by indole-3-glycerol phosphate synthase / phosphoribosylanthranilate isomerase: ACT75_11440.
4) 1-(2-Carboxyphenylamino)-1-deoxy-D-ribulose 5-phosphate <=> Indoleglycerol phosphate. 1-(2-Carboxyphenylamino)-1-deoxy-D-ribulose 5-phosphate <=> Indoleglycerol phosphate + CO2 + H2O (R03508, EC 4.1.1.48). Catalysed by indole-3-glycerol phosphate synthase / phosphoribosylanthranilate isomerase: ACT75_11440.
5) Indoleglycerol phosphate <=> L-Tryptophan. L-Serine + Indoleglycerol phosphate <=> L-Tryptophan + D-Glyceraldehyde 3-phosphate + H2O (R02722, EC 4.2.1.20). Catalysed by tryptophan synthase alpha chain: ACT75_11380; tryptophan synthase beta chain: ACT75_11385.

Phenylalanine biosynthesis, chorismate => phenylpyruvate => phenylalanine (module M00024, partly present)
1) Chorismate <=> Prephenate (R01715, EC 5.4.99.5). Catalysed by chorismate mutase / prephenate dehydratase: pheA (ACT75_08050); chorismate mutase / prephenate dehydrogenase: ACT75_01195.
2) Prephenate => Phenylpyruvate. Prephenate <=> Phenylpyruvate + H2O + CO2 (R01373, EC 4.2.1.51). Catalysed by chorismate mutase / prephenate dehydratase: pheA.
3) Phenylpyruvate <=> L-Phenylalanine. L-Phenylalanine + 2-Oxoglutarate <=> Phenylpyruvate + L-Glutamate (R00694, EC 2.6.1.9). Catalysed by histidinol-phosphate aminotransferase: ACT75_02070, ACT75_02180.

Tyrosine biosynthesis, chorismate => HPP => tyrosine (module M00025, partly present)
1) Chorismate <=> Prephenate. Reaction R01715 (pheA, ACT75_01195), as in step 1 of module M00024.
2) Prephenate <=> 3-(4-Hydroxyphenyl)pyruvate. Prephenate + NAD+ <=> 3-(4-Hydroxyphenyl)pyruvate + CO2 + NADH + H+ (R01728, EC 1.3.1.12). Catalysed by chorismate mutase / prephenate dehydrogenase: ACT75_01195.
3) 3-(4-Hydroxyphenyl)pyruvate <=> L-Tyrosine. L-Tyrosine + 2-Oxoglutarate <=> 3-(4-Hydroxyphenyl)pyruvate + L-Glutamate (R00734, EC 2.6.1.9). Catalysed by histidinol-phosphate aminotransferase: ACT75_02070, ACT75_02180.

Further reactions
- L-Arogenate => L-Phenylalanine. L-Arogenate <=> L-Phenylalanine + H2O + CO2 (R00691, EC 4.2.1.51). Catalysed by chorismate mutase / prephenate dehydratase: pheA.
- Indoleglycerol phosphate <=> Indole. Indoleglycerol phosphate <=> Indole + D-Glyceraldehyde 3-phosphate (R02340, EC 4.2.1.20). Catalysed by tryptophan synthase alpha chain: ACT75_11380; tryptophan synthase beta chain: ACT75_11385.
- Indole => L-Tryptophan. L-Serine + Indole <=> L-Tryptophan + H2O (R00674, EC 4.2.1.20). Catalysed by tryptophan synthase alpha chain: ACT75_11380; tryptophan synthase beta chain: ACT75_11385.

Modules complete in this genome
- Shikimate pathway, phosphoenolpyruvate + erythrose-4P => chorismate (M00022)
- Tryptophan biosynthesis, chorismate => tryptophan (M00023)
